A KEGG organism pathway
Organism: Escherichia coli K-12 W3110 (Prokaryotes > Bacteria > Enterobacteria > Escherichia)
Derived from the reference map by orthology, which does not show that the pathway is active here.

## Reaction sequence 1
(1) L-Glutamate => 4-Aminobutanoate. L-Glutamate <=> 4-Aminobutanoate + CO2 (R00261, EC 4.1.1.15). Catalysed by glutamate decarboxylase: gadB (JW1488), gadA (JW3485).
(2) 4-Aminobutanoate <=> Succinate semialdehyde. 4-Aminobutanoate + 2-Oxoglutarate <=> Succinate semialdehyde + L-Glutamate (R01648, EC 2.6.1.19). Catalysed by 4-aminobutyrate aminotransferase: puuE (JW1295); 4-aminobutyrate aminotransferase / (S)-3-amino-2-methylpropionate transaminase / 5-aminovalerate transaminase: gabT (JW2637).
(3) Succinate semialdehyde => Succinate. Succinate semialdehyde + NAD+ + H2O <=> Succinate + NADH + H+ (R00713, EC 1.2.1.16, 1.2.1.24). Catalysed by succinate-semialdehyde dehydrogenase / glutarate-semialdehyde dehydrogenase: gabD (JW2636); succinate-semialdehyde dehydrogenase: yneI (JW5247). Alternatively: Succinate semialdehyde + NADP+ + H2O <=> Succinate + NADPH + H+ (R00714, EC 1.2.1.16, 1.2.1.79). Catalysed by succinate-semialdehyde dehydrogenase / glutarate-semialdehyde dehydrogenase: gabD; succinate-semialdehyde dehydrogenase: yneI.

## Further reactions
  Acetyl-CoA <=> Acetoacetyl-CoA. 2 Acetyl-CoA <=> CoA + Acetoacetyl-CoA (R00238, EC 2.3.1.9). Catalysed by acetyl-CoA C-acetyltransferase: atoB (JW2218), yqeF (JW5453).
  Acetoacetyl-CoA <=> Acetoacetate. Acetoacetyl-CoA + Acetate <=> Acetoacetate + Acetyl-CoA (R01359, EC 2.8.3.8). Catalysed by acetate CoA/acetoacetate CoA-transferase alpha subunit: atoD (JW2215); acetate CoA/acetoacetate CoA-transferase beta subunit: atoA (JW2216); acetate CoA-transferase: ydiF (JW1684).
  Succinate <=> Fumarate. Quinone + Succinate <=> Hydroquinone + Fumarate (R02164, EC 1.3.5.1). Catalysed by succinate dehydrogenase flavoprotein subunit: sdhA (JW0713); succinate dehydrogenase iron-sulfur subunit: sdhB (JW0714); succinate dehydrogenase cytochrome b subunit: sdhC (JW0711); succinate dehydrogenase membrane anchor subunit: sdhD (JW0712); succinate dehydrogenase flavoprotein subunit: frdA (JW4115); succinate dehydrogenase iron-sulfur subunit: frdB (JW4114); succinate dehydrogenase subunit C: frdC (JW4113); succinate dehydrogenase subunit D: frdD (JW4112).
  (R)-Malate <=> Pyruvate. (R)-Malate + NAD+ <=> Pyruvate + CO2 + NADH + H+ (R00215, EC 1.1.1.83). Catalysed by tartrate dehydrogenase/decarboxylase / D-malate dehydrogenase: yeaU (JW1789).
  Pyruvate => Acetyl-CoA. Acetyl-CoA + Formate <=> CoA + Pyruvate (R00212, EC 2.3.1.54). Catalysed by formate C-acetyltransferase: pflB (JW0886), tdcE (JW5522).
  Pyruvate => (S)-2-Acetolactate. (S)-2-Acetolactate + CO2 <=> 2 Pyruvate (R00226, EC 2.2.1.6). Catalysed by acetolactate synthase I/II/III large subunit: ilvI (JW0076), ilvB (JW3646); acetolactate synthase I/III small subunit: ilvH (JW0077), ilvN (JW3645); acetolactate synthase II small subunit: ilvM (JW3742).
  Pyruvate => Acetyl-CoA. 2 Reduced ferredoxin + Acetyl-CoA + CO2 + 2 H+ <=> 2 Oxidized ferredoxin + Pyruvate + CoA (R01196, EC 1.2.7.1). Catalysed by pyruvate-ferredoxin/flavodoxin oxidoreductase: ydbK (JW1372).
  Butanal => Butanoyl-CoA. Butanal + CoA + NAD+ <=> Butanoyl-CoA + NADH + H+ (R01172, EC 1.2.1.10). Catalysed by acetaldehyde dehydrogenase / alcohol dehydrogenase: adhE (JW1228); acetaldehyde dehydrogenase: mhpF (JW0342).
  Butanoyl-CoA <=> Butanoic acid. Butanoyl-CoA + Acetate <=> Butanoic acid + Acetyl-CoA (R01179, EC 2.8.3.8). Catalysed by acetate CoA/acetoacetate CoA-transferase alpha subunit: atoD; acetate CoA/acetoacetate CoA-transferase beta subunit: atoA; acetate CoA-transferase: ydiF.
  Crotonoyl-CoA <=> (S)-3-Hydroxybutanoyl-CoA. (S)-3-Hydroxybutanoyl-CoA <=> Crotonoyl-CoA + H2O (R03026, EC 4.2.1.17). Catalysed by enoyl-CoA hydratase: paaF (JW1388); 3-hydroxyacyl-CoA dehydrogenase / enoyl-CoA hydratase / 3-hydroxybutyryl-CoA epimerase: yfcX (JW2338); 3-hydroxyacyl-CoA dehydrogenase / enoyl-CoA hydratase / 3-hydroxybutyryl-CoA epimerase / enoyl-CoA isomerase: fadB (JW3822).
  (S)-3-Hydroxybutanoyl-CoA <=> Acetoacetyl-CoA. (S)-3-Hydroxybutanoyl-CoA + NAD+ <=> Acetoacetyl-CoA + NADH + H+ (R01975, EC 1.1.1.35). Catalysed by 3-hydroxyacyl-CoA dehydrogenase / enoyl-CoA hydratase / 3-hydroxybutyryl-CoA epimerase: yfcX; 3-hydroxyacyl-CoA dehydrogenase / enoyl-CoA hydratase / 3-hydroxybutyryl-CoA epimerase / enoyl-CoA isomerase: fadB.
  (S)-3-Hydroxybutanoyl-CoA <=> Acetoacetyl-CoA. (S)-3-Hydroxybutanoyl-CoA + NADP+ <=> Acetoacetyl-CoA + NADPH + H+ (R01976, EC 1.1.1.157). Catalysed by 3-hydroxybutyryl-CoA dehydrogenase: paaH (JW1390).
  (S)-3-Hydroxybutanoyl-CoA <=> (R)-3-Hydroxybutanoyl-CoA (R03276, EC 5.1.2.3). Catalysed by 3-hydroxyacyl-CoA dehydrogenase / enoyl-CoA hydratase / 3-hydroxybutyryl-CoA epimerase: yfcX; 3-hydroxyacyl-CoA dehydrogenase / enoyl-CoA hydratase / 3-hydroxybutyryl-CoA epimerase / enoyl-CoA isomerase: fadB.
  4-Hydroxybutanoic acid <=> Succinate semialdehyde. 4-Hydroxybutanoic acid + NAD+ <=> Succinate semialdehyde + NADH + H+ (R01644, EC 1.1.1.61). Catalysed by 4-hydroxybutyrate dehydrogenase / sulfolactaldehyde 3-reductase: yihU (JW3853).

## Compounds on the reference map, across all species
Pyruvate; Acetyl-CoA; L-Glutamate; 2-Oxoglutarate; Succinate; Succinyl-CoA; Fumarate; Methanol; Butanoyl-CoA; Acetoacetate; Acetone; Succinate semialdehyde; Butanoic acid; Acetoacetyl-CoA; 4-Aminobutanoate; (S)-3-Hydroxy-3-methylglutaryl-CoA; (R)-Malate; Diacetyl; (R)-Acetoin; Crotonoyl-CoA; 4-Hydroxybutanoic acid; (R)-3-Hydroxybutanoate; (S)-3-Hydroxybutanoyl-CoA; Maleic acid; Butanal; (S)-Acetoin; Propan-2-ol; Vinylacetyl-CoA; Glutaconyl-1-CoA; Butanoylphosphate; 2-Hydroxyglutarate; (R,R)-Butane-2,3-diol; (S,S)-Butane-2,3-diol; 2-Hydroxyglutaryl-CoA; (R)-3-Hydroxybutanoyl-CoA; (R)-3-((R)-3-Hydroxybutanoyloxy)butanoate; (S)-2-Acetolactate; 1-Butanol; Poly-beta-hydroxybutyrate; 3-Butynoate; 3-Butyn-1-al; 3-Butyn-1-ol; 4-Hydroxybutyryl-CoA; Methyl acetate; meso-2,3-Butanediol; Propane; Butane

The pathway described above: Butanoate metabolism - Escherichia coli K-12 W3110
KEGG pathway ecj00650
Class: Metabolism > Carbohydrate metabolism

## Modules complete in this genome
  GABA (gamma-Aminobutyrate) shunt (M00027)

## Related pathways
  Glycolysis / Gluconeogenesis; Citrate cycle (TCA cycle); Alanine, aspartate and glutamate metabolism; Arginine and proline metabolism; Pyruvate metabolism; Vitamin B6 metabolism
